One subsystem of ModelinRefCondition_mgdg183_6_9_12_c (bgoli/cbmpy-dev), a genome-scale metabolic model of an organism or community that the file does not name: 22 reactions.
The model file names no subsystems; reactions are grouped by the subsystem or pathway that their identifiers have in BiGG, VMH, KEGG or MetaCyc, so a group may be only a fragment of its pathway.

1. Glucokinase
   ATP + D-Glucose -> ADP + H+ + D-Glucose 6-phosphate  (cytosol)

2. enolase, EC 4.2.1.11
   D-Glycerate 2-phosphate <-> H2O + Phosphoenolpyruvate  (cytosol)

3. pyruvate kinase, EC 2.7.1.40
   ADP + H+ + Phosphoenolpyruvate -> ATP + Pyruvate  (cytosol)

4. pyruvate dehydrogenase, EC 1.2.1, 1.2.1.51, 1.2.4.1
   NAD+ + CoA + Pyruvate -> NADH + CO2 + Acetyl-CoA  (cytosol)

5. phosphoenolpyruvate synthase, EC 2.7.9.2
   ATP + H2O + Pyruvate -> 2 H+ + Phosphate + AMP + Phosphoenolpyruvate  (cytosol)

6. Pyruvate-ferredoxin oxidoreductase, EC 1.2.7.1, 1.2.7.11
   CoA + Pyruvate + 2 Oxidized ferredoxin -> H+ + CO2 + Acetyl-CoA + 2 Reduced ferredoxin  (cytosol)

7. phosphoglycerate mutase, EC 5.4.2.1, 5.4.2.11, 5.4.2.12
   D-Glycerate 2-phosphate <-> 3-Phospho-D-glycerate  (cytosol)

8. phosphoglycerate kinase, EC 2.7.2.3
   ATP + 3-Phospho-D-glycerate <-> ADP + 3-Phospho-D-glyceroyl phosphate  (cytosol)

9. glyceraldehyde-3-phosphate dehydrogenase (NAD(P)+) (phosphorylating), EC 1.2.1.13, 1.2.1.59
   H+ + NADPH + 3-Phospho-D-glyceroyl phosphate -> NADP+ + Phosphate + Glyceraldehyde 3-phosphate  (cytosol)

10. triose-phosphate isomerase, EC 5.3.1.1
   Dihydroxyacetone phosphate <-> Glyceraldehyde 3-phosphate  (cytosol)

11. fructose-bisphosphate aldolase, EC 4.1.2.13
   D-Fructose 1,6-bisphosphate <-> Glyceraldehyde 3-phosphate + Dihydroxyacetone phosphate  (cytosol)

12. Diphosphoglyceromutase, EC 5.4.2.4
   3-Phospho-D-glyceroyl phosphate <-> H+ + 2,3-Disphospho-D-glycerate  (cytosol)

13. hexokinase (D-glucose_ATP), EC 2.7.1.1, 2.7.1.2
   ATP + D-Glucose -> ADP + D-Glucose 6-phosphate + H+  (cytosol)

14. Glucose-6-phosphate isomerase, EC 5.3.1.9
   D-Glucose 6-phosphate <-> D-Fructose 6-phosphate  (cytosol)

15. Phosphofructokinase, EC 2.7.1.11
   ATP + D-Fructose 6-phosphate -> ADP + H+ + D-Fructose 1,6-bisphosphate  (cytosol)

16. fructose-bisphosphatase, EC 3.1.3.11
   H2O + D-Fructose 1,6-bisphosphate -> Phosphate + D-Fructose 6-phosphate  (cytosol)

17. alcohol dehydrogenase (ethanol, NADP), EC 1.1.1.1, 1.1.1.184, 1.1.1.2
   NADP+ + Ethanol <-> H+ + NADPH + Acetaldehyde  (cytosol)

18. glycogen phosphorylase
   Phosphate + Glycogen -> D-Glucose 1-phosphate  (cytosol)

19. glucose-1-phosphate adenylyltransferase, EC 2.7.7.27
   ATP + H+ + D-Glucose 1-phosphate -> Diphosphate + ADPglucose  (cytosol)

20. glycogen synthase (ADPGlc), EC 2.4.1.21
   ADPglucose -> ADP + H+ + Glycogen  (cytosol)

21. 1,4-alpha-glucan branching enzyme (glycogen -> bglycogen), EC 2.4.1.18
   Glycogen -> branching glycogen  (cytosol)

22. glycogen phosphorylase, EC 2.4.1.1
   Phosphate + branching glycogen -> D-Glucose 1-phosphate  (cytosol)

Subsystem: Glycolysis / Gluconeogenesis